A KEGG organism pathway
Organism: Wolbachia endosymbiont of Cimex lectularius (Prokaryotes > Bacteria > Alphaproteobacteria > Wolbachia)
Genes are placed on KEGG's reference pathway by orthology. The organism may not use every step.

Reactions
  D-Alanine => D-Alanyl-D-alanine. ATP + 2 D-Alanine <=> ADP + Orthophosphate + D-Alanyl-D-alanine (R01150, EC 6.3.2.4). Catalysed by D-alanine-D-alanine ligase: ddl (WCLE_001080).
  D-Glutamine => D-Glutamate. D-Glutamine + H2O <=> D-Glutamate + Ammonia (R01579, EC 3.5.1.2). Catalysed by phosphoribosylformylglycinamidine synthase subunit PurQ / glutaminase: purL (WCLE_006610).
  D-Glutamate => UDP-N-acetylmuramoyl-L-alanyl-D-glutamate. ATP + UDP-N-acetylmuramoyl-L-alanine + D-Glutamate <=> ADP + Orthophosphate + UDP-N-acetylmuramoyl-L-alanyl-D-glutamate (R02783, EC 6.3.2.9). Catalysed by UDP-N-acetylmuramoylalanine--D-glutamate ligase: murD (WCLE_005820).
  L-Glutamate <=> D-Glutamate (R00260, EC 5.1.1.3). Catalysed by alanine/glutamate racemase: metC (WCLE_003110).
  LL-2,6-Diaminoheptanedioate <=> meso-2,6-Diaminoheptanedioate (R02735, EC 5.1.1.7). Catalysed by diaminopimelate epimerase: dapF (WCLE_005110).

This pathway is D-Amino acid metabolism - Wolbachia endosymbiont of Cimex lectularius.
KEGG pathway wcl00470
Class: Metabolism > Metabolism of other amino acids
